Curtobacterium sp. Leaf154 (dtriadis/ModelSEEDpy): Glyoxylate and dicarboxylate metabolism
Organism: Curtobacterium sp. Leaf154
5 reactions and 5 genes.
The model file names no subsystems; reactions are grouped by the subsystem or pathway that their identifiers have in BiGG, VMH, KEGG or MetaCyc, so a group may be only a fragment of its pathway.

1. (R)-Glycerate:NAD+ oxidoreductase (rxn01280_c0), EC 1.1.1.60
   NAD + Glycerate ⇌ NADH + H+ + Tartronate semialdehyde  (cytosol)
   Genes: ASF75_RS04960

2. (R)-Glycerate:NADP+ oxidoreductase (rxn01281_c0), EC 1.1.1.60
   NADP + Glycerate ⇌ NADPH + H+ + Tartronate semialdehyde  (cytosol)
   Genes: ASF75_RS04960

3. hydrogen-peroxide:hydrogen-peroxide oxidoreductase (rxn00006_c0), EC 1.11.1.21, 1.11.1.6
   2 H2O + O2 → 2 H2O2  (cytosol)
   Genes: ASF75_RS05255

4. 10-Formyltetrahydrofolate amidohydrolase (rxn00691_c0), EC 3.5.1.10
   H2O + 10-Formyltetrahydrofolate → Formate + H+ + Tetrahydrofolate  (cytosol)
   Genes: ASF75_RS12530

5. 2-Phosphoglycolate phosphohydrolase (rxn00980_c0), EC 3.1.3.18
   H2O + 2-Phosphoglycolate → Phosphate + Glycolate  (cytosol)
   Genes: ASF75_RS14655 or ASF75_RS12125